One subsystem of Ps_carveme (anteakorade/fuso), a genome-scale metabolic model of an organism or community that the file does not name: 6 reactions and 5 genes.
The model file names no subsystems; reactions are grouped by the subsystem or pathway that their identifiers have in BiGG, VMH, KEGG or MetaCyc, so a group may be only a fragment of its pathway.

- Chorismate [extracellular space] + H+ [extracellular space] => Chorismate [cytosol] + H+ [cytosol]. Chorismate transport inout via proton symport, no gene assigned. MetaNetX MNXR96710.
- Beta D-Galactose [extracellular space] + H+ [extracellular space] => Beta D-Galactose [cytosol] + H+ [cytosol]. GALt2_3, no gene assigned.
- H+ [extracellular space] + L-Malate [cytosol] => H+ [cytosol] + L-Malate [extracellular space]. MALt3r, encoded by EFM64993_1 or EFM65294_1.
- Uracil [extracellular space] + Xanthine [extracellular space] => Uracil [cytosol] + Xanthine [cytosol]. XANt3, encoded by EFM64727_1.
- L-Aspartate [extracellular space] + Sodium [extracellular space] => L-Aspartate [cytosol] + Sodium [cytosol]. Major Facilitator(MFS) TCDB:2.A.18.6.3, encoded by WP_007790665.1. MetaNetX MNXR96086.
- Sodium [extracellular space] + Phosphate [extracellular space] => Sodium [cytosol] + Phosphate [cytosol]. Major Facilitator(MFS) TCDB:2.A.1.14.6, encoded by EFM64510_1. MetaNetX MNXR102849.

Genes: EFM64993_1, EFM65294_1, EFM64727_1, WP_007790665.1, EFM64510_1

Subsystem: Secondary transporters